Nitrotoluene degradation in Streptococcus pseudopneumoniae IS7493
Subsystem of 1054460.4 (emmamglass/ProbioticsAndWomensHealth), a genome-scale metabolic model of Streptococcus pseudopneumoniae IS7493. It holds 4 reactions and 2 genes.
The model file names no subsystems; reactions are grouped by the subsystem or pathway that their identifiers have in BiGG, VMH, KEGG or MetaCyc, so a group may be only a fragment of its pathway.
The model names genes by KEGG entries, such as ccyn:CGC48_05255. These are probably homologs, not this organism's own genes.

1. rxn07804, EC 1.-.-.-
   Trinitrotoluene + 2 NADPH + 2 H+ <=> 4-Hydroxylamino-2,6-dinitrotoluene + H2O + 2 NADP  (cytosol)
   Genes: ccyn:CGC48_05255

2. rxn07807, EC 1.-.-.-
   2 NADH + 2 H+ + Trinitrotoluene <=> H2O + 2 NAD + 4-Hydroxylamino-2,6-dinitrotoluene  (cytosol)
   Genes: ccyn:CGC48_05255

3. rxn07832, EC 1.-.-.-
   2 NADH + 2 H+ + Trinitrotoluene <=> 2-Hydroxylamino-4,6-dinitrotoluene + H2O + 2 NAD  (cytosol)
   Genes: ccyn:CGC48_05255

4. R09233, EC 1.14.12.-, 1.14.12.24
   2,4-DNT + NADH + O2 + H+ <=> 4-Methyl-5-nitrocatechol + NAD + Nitrite  (cytosol)
   Genes: pbm:CL52_14600